AGORA2 Staphylococcus epidermidis VCU045: Glyoxylate and dicarboxylate metabolism
Organism: Staphylococcus epidermidis VCU045
7 reactions and 14 genes.

- 2-Hydroxy-3-oxoadipate + CO2 <=> 2-Oxoglutarate + glyoxylate + H+ in the cytosol. 2-Hydroxy-3-oxoadipate glyoxylate-lyase (carboxylating), encoded by SEVCU045_RS05120.
- Oxidized ferredoxin + 2 L-glutamate <=> 2-Oxoglutarate + Reduced ferredoxin + L-glutamine in the cytosol. glu-L[c]:ferredoxin oxidoreductase (transaminating) (EC 1.4.7.1), encoded by 904321.3.1881_5.peg.
- glyoxylate + H2O + NAD+ => 2 H+ + NADH + oxalate(2-) in the cytosol. Glyoxylate Oxidase, encoded by EQW00_RS04095 [WP_001832742.1] or WP_002456688.1 or SEVCU045_RS01275 or SEVCU045_RS02930 or WP_002469543.1 or EQW00_RS04705 [WP_001830423.1].
- glyoxylate + H+ + NADH => glycolate + NAD+ in the cytosol. Glycolate dehydrogenase (NAD) (EC 1.1.1.26), encoded by ((SEVCU045_RS09205 or SEVCU045_RS10635) and (SEVCU045_RS10635 or SEVCU045_RS09205)) or (SEVCU045_RS09205 or SEVCU045_RS10635).
- glyoxylate + H+ + NADPH => glycolate + NADP+ in the cytosol. Glycolate Dehydrogenase (NADP) (EC 1.1.1.79), encoded by (SEVCU045_RS10635 or SEVCU045_RS09205) and (SEVCU045_RS10635 or SEVCU045_RS09205).
- Formate + NAD+ => CO2 + NADH in the cytosol. Formate Dehydrogenase (EC 1.2.1.2), encoded by SEVCU045_RS08280.
- 2-phosphonatoglycolate(3-) + H2O => glycolate + phosphate in the cytosol. Phosphoglycolate Phosphatase (EC 3.1.3.18), encoded by EQW00_RS11025 [WP_001832318.1] or EQW00_RS03170 [WP_002469500.1] or SEVCU045_RS05700.

Genes: SEVCU045_RS05120, SEVCU045_RS08280, 904321.3.1881_5.peg, EQW00_RS04095, WP_002456688.1, SEVCU045_RS01275, SEVCU045_RS02930, WP_002469543.1, EQW00_RS04705, SEVCU045_RS09205, SEVCU045_RS10635, EQW00_RS11025, EQW00_RS03170, SEVCU045_RS05700